Respiration in Bacteroides fragilis 638R
Subsystem of Bacteroides fragilis 638R (cgj-tang/MAMBO_MCMC_run), a genome-scale metabolic model of Bacteroides fragilis 638R. It holds 3 reactions and 8 genes.
The model file names no subsystems; reactions are grouped by the subsystem or pathway that their identifiers have in BiGG, VMH, KEGG or MetaCyc, so a group may be only a fragment of its pathway.

1. ATP synthase (four protons for one ATP) (ATPS4), EC 3.6.3.14
   ADP [cytosol] + 4 H+ [extracellular] + phosphate [cytosol] → ATP [cytosol] + H2O [cytosol] + 3 H+ [cytosol]
   Genes: 862962.26.peg.2333 [g144] and 862962.26.peg.2335 [g145] and 862962.26.peg.2334 [g146] and 862962.26.peg.2329 [g147] and 862962.26.peg.2337 [g148] and 862962.26.peg.2336 [g149] and 862962.26.peg.2332 [g150] and 862962.26.peg.2330 [g151]

2. hydrogen:ferredoxin oxidoreductase (HYD4), EC 1.12.7.2
   Reduced ferredoxin → Oxidized ferredoxin + Hydrogen  (cytosol)

3. Ammonia-forming cytochrome c nitrite reductase, periplasmic (Menaquinol) (NO2rPmq), EC 1.7.2.2
   2 H+ [extracellular] + 3 Menaquinol 8 [cytosol] + Nitrite [extracellular] → 2 H2O [extracellular] + 3 Menaquinone 8 [cytosol] + Ammonium [extracellular]

Genes: 862962.26.peg.2333, 862962.26.peg.2335, 862962.26.peg.2334, 862962.26.peg.2329, 862962.26.peg.2337, 862962.26.peg.2336, 862962.26.peg.2332, 862962.26.peg.2330